One subsystem of Lactobacillus crispatus strain VMC4 (Tjmoutinho/Lactobacillus), a genome-scale metabolic model of Lactobacillus crispatus: 4 reactions and 2 genes.
The model file names no subsystems; reactions are grouped by the subsystem or pathway that their identifiers have in BiGG, VMH, KEGG or MetaCyc, so a group may be only a fragment of its pathway.

1. rxn07875, EC 1.2.1.-, 1.2.1.86
   H2O + NAD + Geranial <-> NADH + 2 H+ + Geranic acid  (cytosol)
   Genes: 47770_._29_._peg_._1394

2. 3-hydroxy-3-(4-methylpent-3-en-1-yl)glutaryl-CoA acetate-lyase (7-methyl-3-oxooct-6-enoyl-CoA-forming), EC 4.1.3.26, 4.1.3.4
   3-Hydroxy-3-(4-methylpent-3-en-1-yl)glutaryl-CoA <-> Acetate + 7-Methyl-3-oxo-6-octenoyl-CoA  (cytosol)
   Genes: 47770_._29_._peg_._1109

3. rxn07876, EC 1.2.1.-
   H2O + NAD + (R)-(+)-Citronellal <-> NADH + 2 H+ + Citronellate  (cytosol)
   Genes: 47770_._29_._peg_._1394

4. rxn07885, EC 1.2.1.-
   H2O + NAD + (S)-(-)-Citronellal <-> NADH + 2 H+ + Citronellate  (cytosol)
   Genes: 47770_._29_._peg_._1394

Subsystem: Geraniol degradation